Model Exported from COBRA Toolbox (hongzhonglu/yeast_GEM_multi_omics_analysis): Transport [p, m]
Organism: Saccharomyces cerevisiae S288C
5 reactions.

reaction | equation | compartment | EC | gene rule | PMID
propionyl-CoA transport, mitochondrial | propionyl-CoA (s_4252) <=> propionyl-CoA (s_1382) | cytoplasm | - | - | -
butyryl-CoA transport, mitochondrial | butanoyl-CoA (s_2884) <=> butanoyl-CoA (s_4215) | cytoplasm | - | - | -
hexanoyl-CoA transport, mitochondrial | hexanoyl-CoA (s_2885) <=> hexanoyl-CoA (s_4211) | cytoplasm | - | - | -
octanoyl-CoA transport, mitochondrial | octanoyl-CoA (s_1258) <=> octanoyl-CoA (s_4213) | cytoplasm | - | - | -
decanoyl-CoA transport, mitochondrial | decanoyl-CoA (s_0605) <=> decanoyl-CoA (s_4219) | cytoplasm | - | - | -